5-aminoimidazoleribonucleotidebiosynthesisII in an organism or community that the file does not name
Subsystem of PlantCoreMetabolism v1.3.0 (Toepfer-Lab/Anatomical_Constraints_C4), a genome-scale metabolic model of an organism or community that the file does not name. It holds 5 reactions.

1. PRPPAMIDOTRANS-RXN:Amidophosphoribosyltransferase, EC 2.4.2.14
   0.8 PRPP + H2O + 0.2 aPRPP + L-Glutamine → 0.55 PPi + 0.5 5-P-BETA-D-RIBOSYL-AMINE + 0.5 5-P-BETA-D-RIBOSYL-AMINE + 2.15 H+ + 0.45 bPPI + L-Glutamate  (plastid)

2. GLYRIBONUCSYN-RXN:Phosphoribosylamine--glycine ligase, EC 6.3.4.13
   0.5 5-P-BETA-D-RIBOSYL-AMINE + 0.5 5-P-BETA-D-RIBOSYL-AMINE + 0.9 ATP + 0.18 H+ + Glycine + 0.1 aATP → 0.58 5-PHOSPHO-RIBOSYL-GLYCINEAMIDE + 0.2 aADP + 0.42 5-PHOSPHO-RIBOSYL-GLYCINEAMIDE + 0.8 ADP + Pi  (plastid)

3. GART-RXN:Phosphoribosylglycinamide formyltransferase, EC 2.1.2.2
   0.58 5-PHOSPHO-RIBOSYL-GLYCINEAMIDE + 0.42 5-PHOSPHO-RIBOSYL-GLYCINEAMIDE + 10-FORMYL-THF → Tetrahydrofolate + 5-P-RIBOSYL-N-FORMYLGLYCINEAMIDE + 0.58 H+  (plastid)

4. FGAMSYN-RXN:phosphoribosylformylglycinamidine synthetase, EC 6.3.5.3
   5-P-RIBOSYL-N-FORMYLGLYCINEAMIDE + H2O + 0.1 aATP + 0.9 ATP + L-Glutamine → 0.2 aADP + 1.7 H+ + 0.8 ADP + 0.8 5-PHOSPHORIBOSYL-N-FORMYLGLYCINEAMIDINE + 0.2 5-PHOSPHORIBOSYL-N-FORMYLGLYCINEAMIDINE + Pi + L-Glutamate  (plastid)

5. AIRS-RXN:NIL, EC 6.3.3.1
   0.8 5-PHOSPHORIBOSYL-N-FORMYLGLYCINEAMIDINE + 0.1 aATP + 0.9 ATP + 0.2 5-PHOSPHORIBOSYL-N-FORMYLGLYCINEAMIDINE → 0.8 ADP + 0.64 H+ + 0.2 aADP + 0.54 5-PHOSPHORIBOSYL-5-AMINOIMIDAZOLE + Pi + 0.46 5-PHOSPHORIBOSYL-5-AMINOIMIDAZOLE  (plastid)